Cardiolipin Biosynthesis CL(i-14:0/i-16:0/a-15:0/i-16:0) (SMP0063001, PW063960)

Organism: Homo sapiens
Category: Disease

Steps:
1. NADH + Dihydroxyacetone phosphate + Hydrogen Ion => NAD + Glycerol 3-phosphate; catalysed by Glycerol-3-phosphate dehydrogenase [NAD(+)], cytoplasmic (GPD1)
2. Isotetradecanoyl-CoA + Glycerol 3-phosphate => Coenzyme A + LPA(i-14:0/0:0); catalysed by Glycerol-3-phosphate acyltransferase 1, mitochondrial (GPAM)
3. LPA(i-14:0/0:0) + Isohexadecanoyl-CoA => Coenzyme A + PA(i-14:0/i-16:0); catalysed by 1-acyl-sn-glycerol-3-phosphate acyltransferase epsilon (AGPAT5)
4. Cytidine triphosphate + PA(i-14:0/i-16:0) => CDP-DG(i-14:0/i-16:0) + Pyrophosphate; catalysed by Phosphatidate cytidylyltransferase 2 (CDS2); EC 2.7.7.41
5. CDP-DG(i-14:0/i-16:0) + Glycerol 3-phosphate => Cytidine monophosphate + PGP(i-14:0/i-16:0); catalysed by CDP-diacylglycerol--glycerol-3-phosphate 3-phosphatidyltransferase, mitochondrial (PGS1); EC 2.7.8.5
6. Water + PGP(i-14:0/i-16:0) => PG(i-14:0/i-16:0) + Phosphate; catalysed by Phosphatidylglycerophosphatase and protein-tyrosine phosphatase 1 (PTPMT1)
7. PG(i-14:0/i-16:0) + CDP-DG(a-15:0/i-16:0) => Cytidine monophosphate + CL(i-14:0/i-16:0/a-15:0/i-16:0); catalysed by Cardiolipin synthase (CRLS1)

Linked pathways:
Glycolysis via Dihydroxyacetone phosphate

Proteins:
Phosphatidate cytidylyltransferase 2 (CDS2, O95674); Cardiolipin synthase (CRLS1, Q9UJA2); CDP-diacylglycerol--glycerol-3-phosphate 3-phosphatidyltransferase, mitochondrial (PGS1, Q32NB8); Glycerol-3-phosphate acyltransferase 1, mitochondrial (GPAM, Q9HCL2); Glycerol-3-phosphate dehydrogenase [NAD(+)], cytoplasmic (GPD1, P21695); Phosphatidylglycerophosphatase and protein-tyrosine phosphatase 1 (PTPMT1, Q8WUK0); 1-acyl-sn-glycerol-3-phosphate acyltransferase epsilon (AGPAT5, Q9NUQ2)

Metabolites:
CDP-DG(a-15:0/i-16:0); CDP-DG(i-14:0/i-16:0); CL(i-14:0/i-16:0/a-15:0/i-16:0); Coenzyme A; Cytidine monophosphate; Cytidine triphosphate; Dihydroxyacetone phosphate; Glycerol 3-phosphate; Hydrogen Ion; Isohexadecanoyl-CoA; Isotetradecanoyl-CoA; LPA(i-14:0/0:0); NAD; NADH; PA(i-14:0/i-16:0); PG(i-14:0/i-16:0); PGP(i-14:0/i-16:0); Phosphate; Pyrophosphate; Water

Summary:
Cardiolipin (CL) is an important component of the inner mitochondrial membrane where it constitutes about 20% of the total lipid composition. It is essential for the optimal function of numerous enzymes that are involved in mitochondrial energy metabolism. (Wikipedia) Cardiolipin biosynthesis occurs mainly in the mitochondria, but there also exists an alternative synthesis route for CDP-diacylglycerol that takes place in the endoplasmic reticulum. This second route may supplement this pathway. All membrane-localized enzymes are coloured dark green in the image. First, dihydroxyacetone phosphate (or glycerone phosphate) from glycolysis is used by the cytosolic enzyme glycerol-3-phosphate dehydrogenase [NAD(+)] to synthesize sn-glycerol 3-phosphate. Second, the mitochondrial outer membrane enzyme glycerol-3-phosphate acyltransferase esterifies an acyl-group to the sn-1 position of sn-glycerol 3-phosphate to form 1-acyl-sn-glycerol 3-phosphate (lysophosphatidic acid or LPA). Third, the enzyme 1-acyl-sn-glycerol-3-phosphate acyltransferase converts LPA into phosphatidic acid (PA or 1,2-diacyl-sn-glycerol 3-phosphate) by esterifying an acyl-group to the sn-2 position of the glycerol backbone. PA is then transferred to the inner mitochondrial membrane to continue cardiolipin synthesis. Fourth, magnesium-dependent phosphatidate cytidylyltransferase catalyzes the conversion of PA into CDP-diacylglycerol. Fifth, CDP-diacylglycerol--glycerol-3-phosphate 3-phosphatidyltransferase synthesizes phosphatidylglycerophosphate (PGP). Sixth, phosphatidylglycerophosphatase and protein-tyrosine phosphatase dephosphorylates PGP to form phosphatidylglycerol (PG). Last, cardiolipin synthase catalyzes the synthesis of cardiolipin by transferring a phosphatidyl group from a second CDP-diacylglycerol to PG. It requires a divalent metal cation cofactor. Newly synthesized cardiolipins undergo remodeling, a process carried out by the enzyme tafazzin. A mutated tafazzin gene disrupts this post-synthetic remodeling and causes Barth syndrome (BTHS), an X-linked human disease (PMID: 16973164). BTHS patients seem to lack acyl specificity and consequently, many potential cardiolipin species can exist (PMID: 16226238).

References:
PMID 16678169, PMID 21173190, PMID 22409430, PMID 18238778, PMID 16460752, PMID 24549054, PMID 7772607, PMID 14702039, PMID 17974005